Path2Models BMID000000140334: Nitrogen metabolism
Organism: Gluconacetobacter xylinus (strain NBRC 3288 / BCRC 11682 / LMG 1693)
11 reactions and 16 genes.
The model assigns no subsystems; reactions are grouped by the KEGG pathway of their KEGG reaction, so a group may be only a fragment of its pathway. Arrows are two-way because the pipeline did not curate directions.

1. L-Glutamate:ammonia ligase (ADP-forming), EC 6.3.1.2
   H(+) + L-glutamine zwitterion + ADP + phosphate ⇌ NH4(+) + ATP + L-glutamate  (intracellular)
   Genes: GLX_21030 or MetaCyc_GHBT_2157_MONOMER

2. L-Glutamate:NADP+ oxidoreductase (transaminating), EC 1.4.1.13
   H(+) + 2-oxoglutarate + L-glutamine zwitterion + NADPH ⇌ NADP(+) + 2 L-glutamate  (intracellular)
   Genes: GLX_03920 or GLX_26110 or GLX_26120 or GLX_09460 or GLX_09470 or MetaCyc_GHBT_2679_MONOMER or MetaCyc_GHBT_2680_MONOMER

3. L-glutamate:NAD+ oxidoreductase (transaminating), EC 1.4.1.14
   H(+) + NADH(2-) + 2-oxoglutarate + L-glutamine zwitterion ⇌ NAD(+) + 2 L-glutamate  (intracellular)
   Genes: GLX_03920 or GLX_26110 or GLX_26120 or GLX_09460 or GLX_09470 or MetaCyc_GHBT_2679_MONOMER

4. L-glutamate:NAD+ oxidoreductase (deaminating), EC 1.4.1.2, 1.4.1.3, 1.4.1.4
   H2O + NAD(+) + L-glutamate ⇌ H(+) + NADH(2-) + NH4(+) + 2-oxoglutarate  (intracellular)
   Genes: GLX_03920 or GLX_09460 or GLX_09470 or GLX_26110 or GLX_26120

5. L-Glutamate:NADP+ oxidoreductase (deaminating), EC 1.4.1.13, 1.4.1.2, 1.4.1.3, 1.4.1.4
   H2O + NADP(+) + L-glutamate ⇌ H(+) + NH4(+) + 2-oxoglutarate + NADPH  (intracellular)
   Genes: GLX_03920 or GLX_09460 or GLX_09470 or GLX_26110 or GLX_26120 or MetaCyc_GHBT_2679_MONOMER or MetaCyc_GHBT_2680_MONOMER

6. L-glutamate:ferredoxin oxidoreductase (transaminating), EC 1.4.7.1
   2 H(+) + 2 reduced ferredoxin + 2-oxoglutarate + L-glutamine zwitterion ⇌ 2 oxidized ferredoxin + 2 L-glutamate  (intracellular)
   Genes: MetaCyc_GHBT_2679_MONOMER

7. Carbon-dioxide:ammonia ligase (ADP-forming,carbamate-phosphorylating), EC 6.3.4.16
   3 H(+) + carbamoyl phosphate(2-) + 2 ADP + phosphate ⇌ CO(2) + NH4(+) + H2O + 2 ATP  (intracellular)
   Genes: MetaCyc_GHBT_1022_MONOMER or MetaCyc_GHBT_1023_MONOMER

8. carbonate hydro-lyase (carbon-dioxide-forming), EC 1.6.5.4, 4.2.1.1
   H(+) + bicarbonate ⇌ CO(2) + H2O  (intracellular)
   Genes: GLX_25470 or MetaCyc_GHBT_2614_MONOMER

9. Nitrile aminohydrolase, EC 3.5.5.1, 3.5.5.2, 3.5.5.5, 3.5.5.7
   2 H2O + a nitrile ⇌ NH4(+) + fatty acid anion  (intracellular)
   Genes: MetaCyc_GHBT_3085_MONOMER

10. Nitrite reductase (NAD(P)H), EC 1.7.1.4
   5 H(+) + nitrite + 3 NADPH ⇌ NH4(+) + 2 H2O + 3 NADP(+)  (intracellular)
   Genes: MetaCyc_GHBT_634_MONOMER

11. ethylnitronate:oxygen 2-oxidoreductase (nitrite-forming), EC 1.13.12.16
   H(+) + nitrite + H2O + flavin mononucleotide + acetaldehyde ⇌ FMNH2 + nitroethane + dioxygen  (intracellular)
   Genes: GLX_04900